# Cardiolipin Biosynthesis CL(22:5(4Z,7Z,10Z,13Z,16Z)/16:0/18:0/18:1(9Z)) (PW235617)

Organism: Homo sapiens
Category: Metabolic

## Summary
Cardiolipin (CL) is an important component of the inner mitochondrial membrane where it constitutes about 20% of the total lipid composition. It is essential for the optimal function of numerous enzymes that are involved in mitochondrial energy metabolism (Wikipedia). Cardiolipin biosynthesis occurs mainly in the mitochondria, but there also exists an alternative synthesis route for CDP-diacylglycerol that takes place in the endoplasmic reticulum. This second route may supplement this pathway. All membrane-localized enzymes are coloured dark green in the image. First, dihydroxyacetone phosphate (or glycerone phosphate) from glycolysis is used by the cytosolic enzyme glycerol-3-phosphate dehydrogenase [NAD(+)] to synthesize sn-glycerol 3-phosphate. Second, the mitochondrial outer membrane enzyme glycerol-3-phosphate acyltransferase esterifies an acyl-group to the sn-1 position of sn-glycerol 3-phosphate to form 1-acyl-sn-glycerol 3-phosphate (lysophosphatidic acid or LPA). Third, the enzyme 1-acyl-sn-glycerol-3-phosphate acyltransferase converts LPA into phosphatidic acid (PA or 1,2-diacyl-sn-glycerol 3-phosphate) by esterifying an acyl-group to the sn-2 position of the glycerol backbone. PA is then transferred to the inner mitochondrial membrane to continue cardiolipin synthesis. Fourth, magnesium-dependent phosphatidate cytidylyltransferase catalyzes the conversion of PA into CDP-diacylglycerol. Fifth, CDP-diacylglycerol--glycerol-3-phosphate 3-phosphatidyltransferase synthesizes phosphatidylglycerophosphate (PGP). Sixth, phosphatidylglycerophosphatase and protein-tyrosine phosphatase dephosphorylates PGP to form phosphatidylglycerol (PG). Last, cardiolipin synthase catalyzes the synthesis of cardiolipin by transferring a phosphatidyl group from a second CDP-diacylglycerol to PG. It requires a divalent metal cation cofactor.

## Reactions among these elements
1. Cytidine triphosphate + PA(22:5(4Z,7Z,10Z,13Z,16Z)/16:0) => Pyrophosphate + CDP-DG(22:5(4Z,7Z,10Z,13Z,16Z)/16:0); catalysed by Phosphatidate cytidylyltransferase 2 (CDS2)
2. Dihydroxyacetone phosphate + NADH => Glycerol 3-phosphate + NAD; catalysed by Glycerol-3-phosphate dehydrogenase [NAD(+)], cytoplasmic (GPD1)
3. CDP-DG(22:5(4Z,7Z,10Z,13Z,16Z)/16:0) + Glycerol 3-phosphate => PGP(22:5(4Z,7Z,10Z,13Z,16Z)/16:0) + Cytidine monophosphate; catalysed by CDP-diacylglycerol--glycerol-3-phosphate 3-phosphatidyltransferase, mitochondrial (PGS1)
4. Osbondoyl-CoA + Glycerol 3-phosphate => Coenzyme A + LysoPA(22:5(4Z,7Z,10Z,13Z,16Z)/0:0); catalysed by Glycerol-3-phosphate acyltransferase (GPAM)

## Proteins
Glycerol-3-phosphate dehydrogenase [NAD(+)], cytoplasmic (GPD1, P21695); 1-Acyl-sn-glycerol-3-phosphate acyltransferase epsilon (AGPAT5, Q9NUQ2); Phosphatidate cytidylyltransferase 2 (CDS2, O95674); CDP-diacylglycerol--glycerol-3-phosphate 3-phosphatidyltransferase, mitochondrial (PGS1, Q32NB8); Phosphatidylglycerophosphatase and protein-tyrosine phosphatase 1 (PTPMT1, Q8WUK0); Cardiolipin synthase (CRLS1, Q9UJA2); Glycerol-3-phosphate acyltransferase

## Genes in the diagram
GPAM

## Metabolites
CDP-DG(18:0/18:1(9Z)); CDP-DG(22:5(4Z,7Z,10Z,13Z,16Z)/16:0); Coenzyme A; Cytidine monophosphate; Cytidine triphosphate; Dihydroxyacetone phosphate; Glycerol 3-phosphate; Hydrogen Ion; LysoPA(22:5(4Z,7Z,10Z,13Z,16Z)/0:0); NAD; NADH; Osbondoyl-CoA; PA(22:5(4Z,7Z,10Z,13Z,16Z)/16:0); PG(16:0/16:0); PGP(22:5(4Z,7Z,10Z,13Z,16Z)/16:0); Phosphate; Pyrophosphate; Water

## References
PMID 16678169, PMID 21173190, PMID 22409430, PMID 16460752